methyl tert-butyl ether degradation in Serinicoccus marinus
Subsystem of Serinicoccus-marinus (paromita98/RECONSTRUCTION-OF-GENOME-SCALE-METABOLIC-MODEL), a genome-scale metabolic model of Serinicoccus marinus. It holds 21 reactions and 6 genes.

1. Acetyl-CoA:acetyl-CoA C-acetyltransferase (rxn00178_c0), EC 2.3.1.9
   2 Acetyl-CoA <-> CoA + Acetoacetyl-CoA  (cytosol)
   Genes: NZ_CP043808_1_1685026_1683836 or NZ_CP043808_1_2551709_2550525 or NZ_CP043808_1_568861_567644

2. (S)-3-Hydroxybutanoyl-CoA:NAD+ oxidoreductase (rxn01451_c0), EC 1.1.1.35
   NAD + (S)-3-Hydroxybutyryl-CoA <-> H+ + NADH + Acetoacetyl-CoA  (cytosol)
   Genes: NZ_CP043808_1_235633_234791 or NZ_CP043808_1_659720_661366

3. butanoyl-CoA:acetyl-CoA C-butanoyltransferase (rxn00874_c0), EC 2.3.1.9, 2.3.1.16
   Acetyl-CoA + Butyryl-CoA <-> CoA + 3-Oxohexanoyl-CoA  (cytosol)
   Genes: NZ_CP043808_1_2551709_2550459 or NZ_CP043808_1_568861_567644

4. (S)-Hydroxyhexanoyl-CoA:NAD+ oxidoreductase (rxn03249_c0), EC 1.1.1.211
   NAD + (S)-Hydroxyhexanoyl-CoA <-> H+ + NADH + 3-Oxohexanoyl-CoA  (cytosol)
   Genes: NZ_CP043808_1_235633_234791 or NZ_CP043808_1_659720_661366

5. (S)-3-Hydroxyhexadecanoyl-CoA:NAD+ oxidoreductase (rxn03239_c0), EC 1.1.1.211
   NAD + (S)-3-Hydroxyhexadecanoyl-CoA <-> H+ + NADH + 3-Oxopalmitoyl-CoA  (cytosol)
   Genes: NZ_CP043808_1_235633_234791 or NZ_CP043808_1_659720_661366

6. (S)-3-Hydroxydodecanoyl-CoA:NAD+ oxidoreductase (rxn03242_c0), EC 1.1.1.211
   NAD + (S)-3-Hydroxydodecanoyl-CoA <-> H+ + NADH + 3-Oxododecanoyl-CoA  (cytosol)
   Genes: NZ_CP043808_1_235633_234791 or NZ_CP043808_1_659720_661366

7. (S)-Hydroxydecanoyl-CoA:NAD+ oxidoreductase (rxn03244_c0), EC 1.1.1.211
   NAD + (S)-Hydroxydecanoyl-CoA <-> H+ + NADH + 3-Oxodecanoyl-CoA  (cytosol)
   Genes: NZ_CP043808_1_235633_234791 or NZ_CP043808_1_659720_661366

8. (S)-Hydroxyoctanoyl-CoA:NAD+ oxidoreductase (rxn03246_c0), EC 1.1.1.211
   NAD + (S)-Hydroxyoctanoyl-CoA <-> H+ + NADH + 3-Oxooctanoyl-CoA  (cytosol)
   Genes: NZ_CP043808_1_235633_234791 or NZ_CP043808_1_659720_661366

9. 3alpha,7alpha,24-trihydroxy-5beta-cholestanoyl-CoA:NAD+ oxidoreductase (rxn03287_c0), EC 1.1.1.35
   NAD + 3alpha,7alpha,24-Trihydroxy-5beta-cholestanoyl-CoA <-> H+ + NADH + 3alpha,7alpha-Dihydroxy-5beta-24-oxocholestanoyl-CoA  (cytosol)
   Genes: NZ_CP043808_1_235633_234791 or NZ_CP043808_1_659720_661366

10. 3alpha,7alpha,12alpha,24-tetrahydroxy-5beta-cholestanoyl-CoA:NAD+ oxidoreductase (rxn03289_c0), EC 1.1.1.35
   NAD + 3alpha,7alpha,12alpha,24-Tetrahydroxy-5beta-cholestanoyl-CoA <-> H+ + NADH + 3alpha,7alpha,12alpha-Trihydroxy-5beta-24-oxocholestanoyl-CoA  (cytosol)
   Genes: NZ_CP043808_1_235633_234791 or NZ_CP043808_1_659720_661366

11. 3alpha,7alpha,12alpha,24-tetrahydroxy-5beta-cholestanoyl-CoA:NAD+ oxidoreductase (rxn15495_c0), EC 1.1.1.35
   NAD + (24R,25R)-3alpha,7alpha,12alpha,24-Tetrahydroxy-5beta-cholestan-26- oyl-CoA <-> H+ + NADH + 3alpha,7alpha,12alpha-Trihydroxy-5beta-24-oxocholestanoyl-CoA  (cytosol)
   Genes: NZ_CP043808_1_235633_234791 or NZ_CP043808_1_659720_661366

12. (3S)-3-Hydroxyacyl-CoA:NAD+ oxidoreductase (rxn03860_c0), EC 1.1.1.35
   NAD + (Hydroxymethylphenyl)succinyl-CoA <-> H+ + NADH + Benzoylsuccinyl-CoA  (cytosol)
   Genes: NZ_CP043808_1_235633_234791 or NZ_CP043808_1_659720_661366

13. (S)-3-hydroxyacyl-CoA:NAD+ oxidoreductase (rxn04750_c0), EC 1.1.1.35
   H+ + NADH + 3-Oxoadipyl-CoA -> NAD + (3S)-3-Hydroxyadipyl-CoA  (cytosol)
   Genes: NZ_CP043808_1_235633_234791 or NZ_CP043808_1_659720_661366

14. (3S)-3-Hydroxyacyl-CoA:NAD+ oxidoreductase (rxn06037_c0), EC 1.1.1.211
   NAD + (S)-3-Hydroxyacyl-CoA <-> H+ + NADH + 3-Oxoacyl-CoA  (cytosol)
   Genes: NZ_CP043808_1_235633_234791 or NZ_CP043808_1_659720_661366

15. (S)-3-Hydroxytetradecanoyl-CoA:NAD+ oxidoreductase (rxn06777_c0), EC 1.1.1.211
   H+ + NADH + 3-Oxotetradecanoyl-CoA -> NAD + (S)-3-Hydroxytetradecanoyl-CoA  (cytosol)
   Genes: NZ_CP043808_1_235633_234791 or NZ_CP043808_1_659720_661366

16. rxn07680 (rxn07680_c0), EC 1.1.1.211
   NAD + 3-Hydroxy-OPC8-CoA <-> H+ + NADH + 3-Oxo-OPC8-CoA  (cytosol)
   Genes: NZ_CP043808_1_235633_234791 or NZ_CP043808_1_659720_661366

17. rxn07684 (rxn07684_c0), EC 1.1.1.211
   NAD + 3-Hydroxy-OPC6-CoA <-> H+ + NADH + 3-Oxo-OPC6-CoA  (cytosol)
   Genes: NZ_CP043808_1_235633_234791 or NZ_CP043808_1_659720_661366

18. rxn07688 (rxn07688_c0), EC 1.1.1.211
   NAD + 3-Hydroxy-OPC4-CoA <-> H+ + NADH + 3-Oxo-OPC4-CoA  (cytosol)
   Genes: NZ_CP043808_1_235633_234791 or NZ_CP043808_1_659720_661366

19. 3-hydroxy-5-methylhex-4-enoyl-CoA:NAD+ oxidoreductase (rxn07883_c0), EC 1.1.1.35
   NAD + 3-Hydroxy-5-methylhex-4-enoyl-CoA <-> H+ + NADH + 5-Methyl-3-oxo-4-hexenoyl-CoA  (cytosol)
   Genes: NZ_CP043808_1_235633_234791 or NZ_CP043808_1_659720_661366

20. 3-hydroxyacyl-CoA dehydrogenase (3-oxooctadecanoyl-CoA) (rxn08700_c0), EC 1.1.1.35
   NAD + (S)-3-Hydroxyoctadecanoyl-CoA -> H+ + NADH + 3-Oxostearoyl-CoA  (cytosol)
   Genes: NZ_CP043808_1_235633_234791 or NZ_CP043808_1_659720_661366

21. 3-Hydroxy-2-methylpropanoate:NAD+ oxidoreductase (rxn15510_c0), EC 1.1.1.35
   NAD + (2R)-3-hydroxy-2-methylpropanoate <-> H+ + NADH + (2S)-2-methyl-3-oxopropanoate  (cytosol)
   Genes: NZ_CP043808_1_235633_234791 or NZ_CP043808_1_659720_661366

Genes: NZ_CP043808_1_1685026_1683836, NZ_CP043808_1_2551709_2550525, NZ_CP043808_1_568861_567644, NZ_CP043808_1_2551709_2550459, NZ_CP043808_1_235633_234791, NZ_CP043808_1_659720_661366